# Cardiolipin Biosynthesis CL(18:1(9Z)/16:1(9Z)/20:4(5Z,8Z,11Z,14Z)/20:3(11Z,14Z,17Z)) (SMP0652246)

Organism: Rattus norvegicus
Category: Metabolite Pathway / Metabolic
Propagated by homology from SMP021

## Summary
Cardiolipin (CL) is an important component of the inner mitochondrial membrane where it constitutes about 20% of the total lipid composition. It is essential for the optimal function of numerous enzymes that are involved in mitochondrial energy metabolism (Wikipedia). Cardiolipin biosynthesis occurs mainly in the mitochondria, but there also exists an alternative synthesis route for CDP-diacylglycerol that takes place in the endoplasmic reticulum. This second route may supplement this pathway. All membrane-localized enzymes are coloured dark green in the image. First, dihydroxyacetone phosphate (or glycerone phosphate) from glycolysis is used by the cytosolic enzyme glycerol-3-phosphate dehydrogenase [NAD(+)] to synthesize sn-glycerol 3-phosphate. Second, the mitochondrial outer membrane enzyme glycerol-3-phosphate acyltransferase esterifies an acyl-group to the sn-1 position of sn-glycerol 3-phosphate to form 1-acyl-sn-glycerol 3-phosphate (lysophosphatidic acid or LPA). Third, the enzyme 1-acyl-sn-glycerol-3-phosphate acyltransferase converts LPA into phosphatidic acid (PA or 1,2-diacyl-sn-glycerol 3-phosphate) by esterifying an acyl-group to the sn-2 position of the glycerol backbone. PA is then transferred to the inner mitochondrial membrane to continue cardiolipin synthesis. Fourth, magnesium-dependent phosphatidate cytidylyltransferase catalyzes the conversion of PA into CDP-diacylglycerol. Fifth, CDP-diacylglycerol--glycerol-3-phosphate 3-phosphatidyltransferase synthesizes phosphatidylglycerophosphate (PGP). Sixth, phosphatidylglycerophosphatase and protein-tyrosine phosphatase dephosphorylates PGP to form phosphatidylglycerol (PG). Last, cardiolipin synthase catalyzes the synthesis of cardiolipin by transferring a phosphatidyl group from a second CDP-diacylglycerol to PG. It requires a divalent metal cation cofactor.

## References
PMID 15057822, PMID 22673903, PMID 15489334, PMID 15632090